Amino Acid Metabolism in Anaerofustis stercorihominis DSM 17244
Subsystem of EMBL GEMs Anaerofustis stercorihominis DSM 17244, a genome-scale metabolic model of Anaerofustis stercorihominis DSM 17244. It holds 3 reactions and 2 genes.
The model file names no subsystems; reactions are grouped by the subsystem or pathway that their identifiers have in BiGG, VMH, KEGG or MetaCyc, so a group may be only a fragment of its pathway.

1. LL-diaminopimelate aminotransferase (LDAPAT), EC 2.6.1.83
   LL-2,6-Diaminoheptanedioate + 2-Oxoglutarate -> L-Glutamate + H+ + H2O + 2,3,4,5-Tetrahydrodipicolinate  (cytosol)

2. Ornithine transacetylase (ORNTAC), EC 2.3.1.35
   N2-Acetyl-L-ornithine + L-Glutamate <-> N-Acetyl-L-glutamate + Ornithine  (cytosol)
   Genes: argJ or ANASTE_RS05100

3. Pyridoxal-5-phosphate synthase (PLPS)
   Glyceraldehyde 3-phosphate + L-Glutamine + Alpha-D-Ribose 5-phosphate -> L-Glutamate + H+ + 3 H2O + Phosphate + Pyridoxal 5'-phosphate  (cytosol)

Genes: argJ, ANASTE_RS05100